One subsystem of SRR22360833_bin.19 (ParkinsonLab/Chicken_microbiome), a genome-scale metabolic model of an organism or community that the file does not name: 4 reactions and 2 genes.

- NAD + Glycerol <-> H+ + NADH + D-Glyceraldehyde in the cytosol. Glycerol:NAD+ oxidoreductase (EC 1.1.1.21, 1.1.1.139), encoded by k141_23824_2171_3280. KEGG R01036; MetaNetX MNXR95709.
- 2-Oxoglutarate + L-Leucine <-> L-Glutamate + 4MOP in the cytosol. L-Leucine:2-oxoglutarate aminotransferase (EC 2.6.1.42), encoded by k141_95553_2887_1844. KEGG R01090; MetaNetX MNXR96229.
- 2-Oxoglutarate + L-Valine <-> L-Glutamate + 3-Methyl-2-oxobutanoate in the cytosol. L-Valine:2-oxoglutarate aminotransferase (EC 2.6.1.42), encoded by k141_95553_2887_1844. KEGG R01214; MetaNetX MNXR96230.
- 2-Oxoglutarate + L-Isoleucine <-> L-Glutamate + 3MOP in the cytosol. L-Isoleucine:2-oxoglutarate aminotransferase (EC 2.6.1.42), encoded by k141_95553_2887_1844. KEGG R02199; MetaNetX MNXR96228.

Genes: k141_23824_2171_3280, k141_95553_2887_1844

Subsystem: L-valine degradation II